Cardiolipin Biosynthesis CL(18:2(9Z,12Z)/18:1(9Z)/20:5(5Z,8Z,11Z,14Z,17Z)/20:2(11Z,14Z)) (SMP0295292, PW300935)

Organism: Mus musculus
Category: Metabolite Pathway / Metabolic
Propagated by homology from PW219222

Description:
Cardiolipin (CL) is an important component of the inner mitochondrial membrane where it constitutes about 20% of the total lipid composition. It is essential for the optimal function of numerous enzymes that are involved in mitochondrial energy metabolism (Wikipedia). Cardiolipin biosynthesis occurs mainly in the mitochondria, but there also exists an alternative synthesis route for CDP-diacylglycerol that takes place in the endoplasmic reticulum. This second route may supplement this pathway. All membrane-localized enzymes are coloured dark green in the image. First, dihydroxyacetone phosphate (or glycerone phosphate) from glycolysis is used by the cytosolic enzyme glycerol-3-phosphate dehydrogenase [NAD(+)] to synthesize sn-glycerol 3-phosphate. Second, the mitochondrial outer membrane enzyme glycerol-3-phosphate acyltransferase esterifies an acyl-group to the sn-1 position of sn-glycerol 3-phosphate to form 1-acyl-sn-glycerol 3-phosphate (lysophosphatidic acid or LPA). Third, the enzyme 1-acyl-sn-glycerol-3-phosphate acyltransferase converts LPA into phosphatidic acid (PA or 1,2-diacyl-sn-glycerol 3-phosphate) by esterifying an acyl-group to the sn-2 position of the glycerol backbone. PA is then transferred to the inner mitochondrial membrane to continue cardiolipin synthesis. Fourth, magnesium-dependent phosphatidate cytidylyltransferase catalyzes the conversion of PA into CDP-diacylglycerol. Fifth, CDP-diacylglycerol--glycerol-3-phosphate 3-phosphatidyltransferase synthesizes phosphatidylglycerophosphate (PGP). Sixth, phosphatidylglycerophosphatase and protein-tyrosine phosphatase dephosphorylates PGP to form phosphatidylglycerol (PG). Last, cardiolipin synthase catalyzes the synthesis of cardiolipin by transferring a phosphatidyl group from a second CDP-diacylglycerol to PG. It requires a divalent metal cation cofactor.

Reactions among these elements:
1. Dihydroxyacetone phosphate + NADH => Glycerol 3-phosphate + NAD; enzyme: Glycerol-3-phosphate dehydrogenase [NAD(+)], cytoplasmic (Gpd1)
2. Linoleoyl-CoA + Glycerol 3-phosphate => Coenzyme A + LysoPA(18:2(9Z,12Z)/0:0); enzyme: Glycerol-3-phosphate acyltransferase (Gpam), glycerol-3-phosphate acyltransferase
3. LysoPA(18:2(9Z,12Z)/0:0) + Oleoyl-CoA => PA(18:2(9Z,12Z)/18:1(9Z)) + Coenzyme A; enzyme: 1-Acyl-sn-glycerol-3-phosphate acyltransferase epsilon (Agpat5)
4. Cytidine triphosphate + PA(18:2(9Z,12Z)/18:1(9Z)) => Pyrophosphate + CDP-DG(18:2(9Z,12Z)/18:1(9Z)); enzyme: Phosphatidate cytidylyltransferase 2 (Cds2)
5. CDP-DG(18:2(9Z,12Z)/18:1(9Z)) + Glycerol 3-phosphate => PGP(18:2(9Z,12Z)/18:1(9Z)) + Cytidine monophosphate; enzyme: CDP-diacylglycerol--glycerol-3-phosphate 3-phosphatidyltransferase, mitochondrial (Pgs1)

Proteins:
Glycerol-3-phosphate dehydrogenase [NAD(+)], cytoplasmic (Gpd1, P13707); Glycerol-3-phosphate dehydrogenase [NAD(+)], cytoplasmic (Gpd1, Q5DTS5); 1-Acyl-sn-glycerol-3-phosphate acyltransferase epsilon (Agpat5, Q9D1E8); 1-acyl-sn-glycerol-3-phosphate acyltransferase epsilon (Agpat5, Q8CGN6); Phosphatidate cytidylyltransferase 2 (Cds2, Q99L43); Phosphatidate cytidylyltransferase 2 (Cds2, Q6NSU1); CDP-diacylglycerol--glycerol-3-phosphate 3-phosphatidyltransferase, mitochondrial (Pgs1, Q8BHF7); CDP-diacylglycerol--glycerol-3-phosphate 3-phosphatidyltransferase, mitochondrial (Pgs1, Q8R4R7); Phosphatidylglycerophosphatase and protein-tyrosine phosphatase 1 (Ptpmt1, Q66GT5); Phosphatidylglycerophosphatase and protein-tyrosine phosphatase 1 (Ptpmt1, Q9D622); Glycerol-3-phosphate acyltransferase; Cardiolipin synthase

Genes in the diagram:
Gpam, Crls1

Metabolites:
CDP-DG(18:2(9Z,12Z)/18:1(9Z)); Coenzyme A; Cytidine monophosphate; Cytidine triphosphate; Dihydroxyacetone phosphate; Glycerol 3-phosphate; Hydrogen Ion; Linoleoyl-CoA; LysoPA(18:2(9Z,12Z)/0:0); NAD; NADH; Oleoyl-CoA; PA(18:2(9Z,12Z)/18:1(9Z)); PG(16:0/16:0); PGP(18:2(9Z,12Z)/18:1(9Z)); Phosphate; Pyrophosphate; Water

References:
PMID 3027100, PMID 3755721, PMID 3015943, PMID 1721057, PMID 16682971, PMID 16141072